# Naphthalene degradation - Escherichia sp. F1
KEGG pathway esf00626
Organism: Escherichia sp. F1 (Prokaryotes > Bacteria > Enterobacteria > Escherichia)
Genes are placed on KEGG's reference pathway by orthology. The organism may not use every step.
Only part of this genome's gene assignments is listed here.
Class: Metabolism > Xenobiotics biodegradation and metabolism

Reactions
1-Hydroxymethylnaphthalene => 1-Naphthaldehyde. 1-Hydroxymethylnaphthalene + NAD+ <=> 1-Naphthaldehyde + NADH + H+ (R06917, EC 1.1.1.1). Catalysed by S-(hydroxymethyl)glutathione dehydrogenase / alcohol dehydrogenase: frmA (ACK8NJ_17965); acetaldehyde dehydrogenase / alcohol dehydrogenase: adhE (ACK8NJ_13260); alcohol dehydrogenase, propanol-preferring: adhP (ACK8NJ_11805).
(2-Naphthyl)methanol => 2-Naphthaldehyde. (2-Naphthyl)methanol + NAD+ <=> 2-Naphthaldehyde + NADH + H+ (R06927, EC 1.1.1.1). Catalysed by S-(hydroxymethyl)glutathione dehydrogenase / alcohol dehydrogenase: frmA; acetaldehyde dehydrogenase / alcohol dehydrogenase: adhE; alcohol dehydrogenase, propanol-preferring: adhP.
